One subsystem of Path2Models BMID000000141193, a genome-scale metabolic model of Capnocytophaga ochracea (strain ATCC 27872 / DSM 7271 / JCM 12966 / VPI 2845): 12 reactions and 17 genes.
The model assigns no subsystems; reactions are grouped by the KEGG pathway of their KEGG reaction, so a group may be only a fragment of its pathway. Arrows are two-way because the pipeline did not curate directions.

reaction | equation | compartment | EC | gene rule | PMID
D-fructose-1,6-bisphosphate D-glyceraldehyde-3-phosphate-lyase (glycerone-phosphate-forming) | D-fructofuranose 1,6-bisphosphate(4-) <=> D-glyceraldehyde 3-phosphate + glycerone phosphate | intracellular | 4.1.2.13 | fbaA or COCH_RS05465 or MetaCyc_GH5D_113_MONOMER or MetaCyc_GH5D_1110_MONOMER | -
D-glyceraldehyde-3-phosphate aldose-ketose-isomerase | glycerone phosphate <=> D-glyceraldehyde 3-phosphate | intracellular | 5.3.1.1 | tpiA or MetaCyc_GH5D_103_MONOMER | -
D-Fructose 1-phosphate D-glyceraldehyde-3-phosphate-lyase | D-glyceraldehyde + glycerone phosphate <=> D-fructofuranose 1-phosphate(2-) | intracellular | 4.1.2.13 | fbaA or COCH_RS05465 or MetaCyc_GH5D_113_MONOMER or MetaCyc_GH5D_1110_MONOMER | -
ATP:D-fructose-6-phosphate 1-phosphotransferase | H(+) + D-fructofuranose 1,6-bisphosphate(4-) + ADP <=> ATP + beta-D-fructofuranose 6-phosphate(2-) | intracellular | 2.7.1.11 | pfkA or fbp or MetaCyc_GH5D_1671_MONOMER | -
D-Fructose-1,6-bisphosphate 1-phosphohydrolase | H2O + D-fructofuranose 1,6-bisphosphate(4-) <=> beta-D-fructofuranose 6-phosphate(2-) + phosphate | intracellular | 3.1.3.11 | fbp or pfkA or MetaCyc_GH5D_1063_MONOMER | -
ATP:D-fructose 6-phosphotransferase | H(+) + ADP + beta-D-fructofuranose 6-phosphate(2-) <=> beta-D-fructofuranose + ATP | intracellular | 2.7.1.1, 2.7.1.4 | COCH_RS01130 | -
D-mannose-6-phosphate aldose-ketose-isomerase | beta-D-fructofuranose 6-phosphate(2-) <=> D-mannopyranose 6-phosphate(2-) | intracellular | 5.3.1.8 | COCH_RS02315 or MetaCyc_GH5D_465_MONOMER | -
D-mannose 6-phosphate 1,6-phosphomutase | alpha-D-mannose 1-phosphate(2-) <=> D-mannopyranose 6-phosphate(2-) | intracellular | 5.4.2.8 | glmM or MetaCyc_GH5D_1789_MONOMER | -
diphosphate:D-fructose-6-phosphate 1-phosphotransferase | H(+) + D-fructofuranose 1,6-bisphosphate(4-) + phosphate <=> diphosphate(3-) + beta-D-fructofuranose 6-phosphate(2-) | intracellular | 2.7.1.90 | fbp or pfkA | -
GTP:alpha-D-mannose-1-phosphate guanylyltransferase | H(+) + GTP + alpha-D-mannose 1-phosphate(2-) <=> diphosphate(3-) + GDP-alpha-D-mannose | intracellular | 2.7.7.13 | COCH_RS09455 or MetaCyc_GH5D_1930_MONOMER | -
GDP:D-mannose-1-phosphate guanylyltransferase | H(+) + GDP-alpha-D-mannose + phosphate <=> H(+) + GDP(2-) + alpha-D-mannose 1-phosphate(2-) | intracellular | 2.7.7.22 | COCH_RS09455 or MetaCyc_GH5D_1930_MONOMER | -
R02438 | L-rhamnofuranose <=> L-rhamnopyranose | intracellular | - | - | -

Subsystem: Fructose and mannose metabolism